Pathway: Biosynthesis of amino acids - Geobacillus stearothermophilus
KEGG pathway gse01230
Organism: Geobacillus stearothermophilus (Prokaryotes > Bacteria > Bacilli > Geobacillus)
The steps and any description are KEGG's general ones. This genome's genes are matched to them by orthology.
Class: Pathway map

This map presents a modular architecture of the biosynthesis pathways of twenty amino acids, which may be viewed as consisting of the core part and its extensions. The core part is the KEGG module for conversion of three-carbon compounds from glyceraldehyde-3P to pyruvate, together with the pathways around serine and glycine. This KEGG module is the most conserved one in the KEGG MODULE database and is found in almost all the completely sequenced genomes. The extensions are the pathways containing the reaction modules RM001, RM033, RM032, and RM002 for biosynthesis of branched-chain amino acids (left) and basic amino acids (bottom), and the pathways for biosynthesis of histidine and aromatic amino acids (top right). It is interesting to note that the so-called essential amino acids that cannot be synthesized in human and other organisms generally appear in these extensions. Furthermore, the bottom extension of basic amino acids appears to be most divergent containing multiple pathways for lysine biosynthesis and multiple gene sets for arginine biosynthesis.

## Valine/isoleucine biosynthesis, pyruvate => valine / 2-oxobutanoate => isoleucine (module M00019, complete in this genome)
1) Pyruvate => (S)-2-Acetolactate. (S)-2-Acetolactate + CO2 <=> 2 Pyruvate (R00226, EC 2.2.1.6). Catalysed by acetolactate synthase I/II/III large subunit: GT50_04765, GT50_11640, GT50_17125; acetolactate synthase I/III small subunit: GT50_04760.
2) (S)-2-Acetolactate <=> 3-Hydroxy-3-methyl-2-oxobutanoic acid (R05071, EC 1.1.1.86). Catalysed by ketol-acid reductoisomerase: GT50_04750.
3) 3-Hydroxy-3-methyl-2-oxobutanoic acid => (R)-2,3-Dihydroxy-3-methylbutanoate. (R)-2,3-Dihydroxy-3-methylbutanoate + NADP+ <=> 3-Hydroxy-3-methyl-2-oxobutanoic acid + NADPH + H+ (R04440, EC 1.1.1.86). Catalysed by ketol-acid reductoisomerase: GT50_04750.
Alternative to steps 2-3: (S)-2-Acetolactate => (R)-2,3-Dihydroxy-3-methylbutanoate. (R)-2,3-Dihydroxy-3-methylbutanoate + NADP+ <=> (S)-2-Acetolactate + NADPH + H+ (R04439, EC 1.1.1.86). Catalysed by ketol-acid reductoisomerase: GT50_04750.
4) (R)-2,3-Dihydroxy-3-methylbutanoate => 3-Methyl-2-oxobutanoic acid. (R)-2,3-Dihydroxy-3-methylbutanoate <=> 3-Methyl-2-oxobutanoic acid + H2O (R04441, EC 4.2.1.9). Catalysed by dihydroxy-acid dehydratase: GT50_17230.
5) 3-Methyl-2-oxobutanoic acid <=> L-Valine. L-Valine + 2-Oxoglutarate <=> 3-Methyl-2-oxobutanoic acid + L-Glutamate (R01214, EC 2.6.1.42). Catalysed by branched-chain amino acid aminotransferase: GT50_04775.
6) New starting compound: 2-Oxobutanoate => (S)-2-Aceto-2-hydroxybutanoate. Pyruvate + 2-Oxobutanoate <=> (S)-2-Aceto-2-hydroxybutanoate + CO2 (R08648, EC 2.2.1.6). Catalysed by acetolactate synthase I/II/III large subunit: GT50_04765, GT50_11640, GT50_17125; acetolactate synthase I/III small subunit: GT50_04760.
7) (S)-2-Aceto-2-hydroxybutanoate <=> (R)-3-Hydroxy-3-methyl-2-oxopentanoate (R05069, EC 1.1.1.86). Catalysed by ketol-acid reductoisomerase: GT50_04750.
8) (R)-3-Hydroxy-3-methyl-2-oxopentanoate => (R)-2,3-Dihydroxy-3-methylpentanoate. (R)-2,3-Dihydroxy-3-methylpentanoate + NADP+ <=> (R)-3-Hydroxy-3-methyl-2-oxopentanoate + NADPH + H+ (R05068, EC 1.1.1.86). Catalysed by ketol-acid reductoisomerase: GT50_04750.
9) (R)-2,3-Dihydroxy-3-methylpentanoate => (S)-3-Methyl-2-oxopentanoic acid. (R)-2,3-Dihydroxy-3-methylpentanoate <=> (S)-3-Methyl-2-oxopentanoic acid + H2O (R05070, EC 4.2.1.9). Catalysed by dihydroxy-acid dehydratase: GT50_17230.
10) (S)-3-Methyl-2-oxopentanoic acid <=> L-Isoleucine. L-Isoleucine + 2-Oxoglutarate <=> (S)-3-Methyl-2-oxopentanoic acid + L-Glutamate (R02199, EC 2.6.1.42). Catalysed by branched-chain amino acid aminotransferase: GT50_04775.

## Lysine biosynthesis, acetyl-DAP pathway, aspartate => lysine (module M00525, complete in this genome)
1) L-Aspartate => 4-Phospho-L-aspartate. ATP + L-Aspartate <=> ADP + 4-Phospho-L-aspartate (R00480, EC 2.7.2.4). Catalysed by aspartate kinase: GT50_02130, GT50_07890.
2) 4-Phospho-L-aspartate => L-Aspartate 4-semialdehyde. L-Aspartate 4-semialdehyde + Orthophosphate + NADP+ <=> 4-Phospho-L-aspartate + NADPH + H+ (R02291, EC 1.2.1.11). Catalysed by aspartate-semialdehyde dehydrogenase: GT50_02135.
3) L-Aspartate 4-semialdehyde => (2S,4S)-4-Hydroxy-2,3,4,5-tetrahydrodipicolinate. L-Aspartate 4-semialdehyde + Pyruvate <=> (2S,4S)-4-Hydroxy-2,3,4,5-tetrahydrodipicolinate + H2O (R10147, EC 4.3.3.7). Catalysed by 4-hydroxy-tetrahydrodipicolinate synthase: GT50_02125, GT50_06865.
4) (2S,4S)-4-Hydroxy-2,3,4,5-tetrahydrodipicolinate => 2,3,4,5-Tetrahydrodipicolinate. 2,3,4,5-Tetrahydrodipicolinate + NAD+ + H2O <=> (2S,4S)-4-Hydroxy-2,3,4,5-tetrahydrodipicolinate + NADH + H+ (R04198, EC 1.17.1.8). Catalysed by 4-hydroxy-tetrahydrodipicolinate reductase: GT50_16270. Alternatively: 2,3,4,5-Tetrahydrodipicolinate + NADP+ + H2O <=> (2S,4S)-4-Hydroxy-2,3,4,5-tetrahydrodipicolinate + NADPH + H+ (R04199, EC 1.17.1.8). Catalysed by 4-hydroxy-tetrahydrodipicolinate reductase: GT50_16270.
5) 2,3,4,5-Tetrahydrodipicolinate => N-Acetyl-L-2-amino-6-oxopimelate. 2,3,4,5-Tetrahydrodipicolinate + Acetyl-CoA + H2O <=> N-Acetyl-L-2-amino-6-oxopimelate + CoA (R04364, EC 2.3.1.89). Catalysed by tetrahydrodipicolinate N-acetyltransferase: GT50_03390.
6) N-Acetyl-L-2-amino-6-oxopimelate => N6-Acetyl-LL-2,6-diaminoheptanedioate. N6-Acetyl-LL-2,6-diaminoheptanedioate + 2-Oxoglutarate <=> N-Acetyl-L-2-amino-6-oxopimelate + L-Glutamate (R04467, EC 2.6.1.-). Catalysed by aminotransferase: GT50_03470.
7) N6-Acetyl-LL-2,6-diaminoheptanedioate => LL-2,6-Diaminoheptanedioate. N6-Acetyl-LL-2,6-diaminoheptanedioate + H2O <=> Acetate + LL-2,6-Diaminoheptanedioate (R02733, EC 3.5.1.47). Catalysed by N-acetyldiaminopimelate deacetylase: GT50_03385.
8) LL-2,6-Diaminoheptanedioate <=> meso-2,6-Diaminoheptanedioate (R02735, EC 5.1.1.7). Catalysed by diaminopimelate epimerase: GT50_06430.
9) meso-2,6-Diaminoheptanedioate => L-Lysine. meso-2,6-Diaminoheptanedioate <=> L-Lysine + CO2 (R00451, EC 4.1.1.20). Catalysed by diaminopimelate decarboxylase: GT50_15650.

## Methionine biosynthesis, aspartate => homoserine => methionine (module M00017, complete in this genome)
1) L-Aspartate => 4-Phospho-L-aspartate. Reaction R00480 (GT50_02130, GT50_07890), as in step 1 of module M00525.
2) 4-Phospho-L-aspartate => L-Aspartate 4-semialdehyde. Reaction R02291 (GT50_02135), as in step 2 of module M00525.
3) L-Aspartate 4-semialdehyde => L-Homoserine. L-Homoserine + NAD+ <=> L-Aspartate 4-semialdehyde + NADH + H+ (R01773, EC 1.1.1.3). Catalysed by homoserine dehydrogenase: GT50_06480. Alternatively: L-Homoserine + NADP+ <=> L-Aspartate 4-semialdehyde + NADPH + H+ (R01775, EC 1.1.1.3). Catalysed by homoserine dehydrogenase: GT50_06480.
4) L-Homoserine => O-Succinyl-L-homoserine. Succinyl-CoA + L-Homoserine <=> CoA + O-Succinyl-L-homoserine (R01777, EC 2.3.1.46). Catalysed by homoserine O-succinyltransferase/O-acetyltransferase: GT50_18130.
5) O-Succinyl-L-homoserine => L-Cystathionine. O-Succinyl-L-homoserine + L-Cysteine <=> L-Cystathionine + Succinate (R03260, EC 2.5.1.48). Catalysed by cystathionine gamma-synthase: GT50_14020.
6) From the product of step 3: L-Homoserine => O-Phospho-L-homoserine. ATP + L-Homoserine <=> ADP + O-Phospho-L-homoserine (R01771, EC 2.7.1.39). Catalysed by homoserine kinase: GT50_06470.
7) O-Phospho-L-homoserine => L-Cystathionine. Reaction R13363. No gene is listed for this step.
8) L-Cystathionine => L-Homocysteine. L-Cystathionine + H2O <=> L-Homocysteine + Ammonia + Pyruvate (R01286, EC 4.4.1.13). Catalysed by cysteine-S-conjugate beta-lyase: GT50_14025; cysteine-S-conjugate beta-lyase: GT50_06285.
9) L-Homocysteine => L-Methionine. 5-Methyltetrahydrofolate + L-Homocysteine <=> Tetrahydrofolate + L-Methionine (R00946, EC 2.1.1.13). Catalysed by 5-methyltetrahydrofolate--homocysteine methyltransferase: GT50_13200; methionine synthase / methylenetetrahydrofolate reductase (NADH): GT50_13205.

## Histidine biosynthesis, PRPP => histidine (module M00026, complete in this genome)
1) 5-Phospho-alpha-D-ribose 1-diphosphate => 1-(5-Phospho-D-ribosyl)-ATP. 1-(5-Phospho-D-ribosyl)-ATP + Diphosphate <=> ATP + 5-Phospho-alpha-D-ribose 1-diphosphate (R01071, EC 2.4.2.17). Catalysed by ATP phosphoribosyltransferase: GT50_07170; ATP phosphoribosyltransferase regulatory subunit: GT50_07180.
2) 1-(5-Phospho-D-ribosyl)-ATP => Phosphoribosyl-AMP. 1-(5-Phospho-D-ribosyl)-ATP + H2O <=> Phosphoribosyl-AMP + Diphosphate (R04035, EC 3.6.1.31). Catalysed by phosphoribosyl-AMP cyclohydrolase / phosphoribosyl-ATP pyrophosphohydrolase: GT50_07140.
3) Phosphoribosyl-AMP => 5-(5-Phospho-D-ribosylaminoformimino)-1-(5-phosphoribosyl)-imidazole-4-carboxamide. Phosphoribosyl-AMP + H2O <=> 5-(5-Phospho-D-ribosylaminoformimino)-1-(5-phosphoribosyl)-imidazole-4-carboxamide (R04037, EC 3.5.4.19). Catalysed by phosphoribosyl-AMP cyclohydrolase / phosphoribosyl-ATP pyrophosphohydrolase: GT50_07140.
4) 5-(5-Phospho-D-ribosylaminoformimino)-1-(5-phosphoribosyl)-imidazole-4-carboxamide <=> N-(5'-Phospho-D-1'-ribulosylformimino)-5-amino-1-(5''-phospho-D-ribosyl)-4-imidazolecarboxamide (R04640, EC 5.3.1.16). Catalysed by phosphoribosylformimino-5-aminoimidazole carboxamide ribotide isomerase: GT50_07150.
5) N-(5'-Phospho-D-1'-ribulosylformimino)-5-amino-1-(5''-phospho-D-ribosyl)-4-imidazolecarboxamide => D-erythro-1-(Imidazol-4-yl)glycerol 3-phosphate. N-(5'-Phospho-D-1'-ribulosylformimino)-5-amino-1-(5''-phospho-D-ribosyl)-4-imidazolecarboxamide + L-Glutamine <=> D-erythro-1-(Imidazol-4-yl)glycerol 3-phosphate + 1-(5'-Phosphoribosyl)-5-amino-4-imidazolecarboxamide + L-Glutamate (R04558, EC 4.3.2.10). Catalysed by imidazole glycerol-phosphate synthase subunit HisF: GT50_07145; imidazole glycerol-phosphate synthase subunit HisH: hisH (GT50_07155).
6) D-erythro-1-(Imidazol-4-yl)glycerol 3-phosphate => 3-(Imidazol-4-yl)-2-oxopropyl phosphate. D-erythro-1-(Imidazol-4-yl)glycerol 3-phosphate <=> 3-(Imidazol-4-yl)-2-oxopropyl phosphate + H2O (R03457, EC 4.2.1.19). Catalysed by imidazoleglycerol-phosphate dehydratase: GT50_07160.
7) 3-(Imidazol-4-yl)-2-oxopropyl phosphate => L-Histidinol phosphate. L-Histidinol phosphate + 2-Oxoglutarate <=> 3-(Imidazol-4-yl)-2-oxopropyl phosphate + L-Glutamate (R03243, EC 2.6.1.9). Catalysed by histidinol-phosphate aminotransferase: GT50_16195.
8) L-Histidinol phosphate => L-Histidinol. L-Histidinol phosphate + H2O <=> L-Histidinol + Orthophosphate (R03013, EC 3.1.3.15). Catalysed by histidinol-phosphatase (PHP family): GT50_05505, GT50_15915.
9) L-Histidinol => L-Histidinal. L-Histidinol + NAD+ <=> L-Histidinal + NADH + H+ (R03012, EC 1.1.1.23). Catalysed by histidinol dehydrogenase: GT50_07165.
10) L-Histidinal => L-Histidine. L-Histidinal + H2O + NAD+ <=> L-Histidine + NADH + H+ (R01163, EC 1.1.1.23). Catalysed by histidinol dehydrogenase: GT50_07165.

## Shikimate pathway, phosphoenolpyruvate + erythrose-4P => chorismate (module M00022, complete in this genome)
1) Phosphoenolpyruvate + D-Erythrose 4-phosphate => 2-Dehydro-3-deoxy-D-arabino-heptonate 7-phosphate. Phosphoenolpyruvate + D-Erythrose 4-phosphate + H2O <=> 2-Dehydro-3-deoxy-D-arabino-heptonate 7-phosphate + Orthophosphate (R01826, EC 2.5.1.54). Catalysed by 3-deoxy-7-phosphoheptulonate synthase / chorismate mutase: GT50_05580.
2) 2-Dehydro-3-deoxy-D-arabino-heptonate 7-phosphate => 3-Dehydroquinate. 2-Dehydro-3-deoxy-D-arabino-heptonate 7-phosphate <=> 3-Dehydroquinate + Orthophosphate (R03083, EC 4.2.3.4). Catalysed by 3-dehydroquinate synthase: GT50_16155.
3) 3-Dehydroquinate => 3-Dehydroshikimate. 3-Dehydroquinate <=> 3-Dehydroshikimate + H2O (R03084, EC 4.2.1.10). Catalysed by 3-dehydroquinate dehydratase I: GT50_17160.
4) 3-Dehydroshikimate => Shikimate. Shikimate + NADP+ <=> 3-Dehydroshikimate + NADPH + H+ (R02413, EC 1.1.1.25). Catalysed by shikimate dehydrogenase: GT50_04035.
5) Shikimate => Shikimate 3-phosphate. ATP + Shikimate <=> ADP + Shikimate 3-phosphate (R02412, EC 2.7.1.71). Catalysed by shikimate kinase: GT50_17175.
6) Shikimate 3-phosphate => 5-O-(1-Carboxyvinyl)-3-phosphoshikimate. Phosphoenolpyruvate + Shikimate 3-phosphate <=> Orthophosphate + 5-O-(1-Carboxyvinyl)-3-phosphoshikimate (R03460, EC 2.5.1.19). Catalysed by 3-phosphoshikimate 1-carboxyvinyltransferase: GT50_16205.
7) 5-O-(1-Carboxyvinyl)-3-phosphoshikimate => Chorismate. 5-O-(1-Carboxyvinyl)-3-phosphoshikimate <=> Chorismate + Orthophosphate (R01714, EC 4.2.3.5). Catalysed by chorismate synthase: GT50_16150.

## Glycolysis, core module involving three-carbon compounds (module M00002, complete in this genome)
1) Glycerone phosphate <=> D-Glyceraldehyde 3-phosphate. D-Glyceraldehyde 3-phosphate <=> Glycerone phosphate (R01015, EC 5.3.1.1). Catalysed by triosephosphate isomerase (TIM): tpiA (GT50_07040).
2) D-Glyceraldehyde 3-phosphate <=> 3-Phospho-D-glyceroyl phosphate. D-Glyceraldehyde 3-phosphate + Orthophosphate + NAD+ <=> 3-Phospho-D-glyceroyl phosphate + NADH + H+ (R01061, EC 1.2.1.12, 1.2.1.59). Catalysed by glyceraldehyde 3-phosphate dehydrogenase (phosphorylating): GT50_07050; glyceraldehyde-3-phosphate dehydrogenase (NAD(P)+) (phosphorylating): GT50_05120. Alternatively: D-Glyceraldehyde 3-phosphate + Orthophosphate + NADP+ <=> 3-Phospho-D-glyceroyl phosphate + NADPH + H+ (R01063, EC 1.2.1.59). Catalysed by glyceraldehyde-3-phosphate dehydrogenase (NAD(P)+) (phosphorylating): GT50_05120.
3) 3-Phospho-D-glyceroyl phosphate <=> 3-Phospho-D-glycerate. ATP + 3-Phospho-D-glycerate <=> ADP + 3-Phospho-D-glyceroyl phosphate (R01512, EC 2.7.2.3). Catalysed by phosphoglycerate kinase: pgk (GT50_07045).
4) 3-Phospho-D-glycerate <=> 2-Phospho-D-glycerate. 2-Phospho-D-glycerate <=> 3-Phospho-D-glycerate (R01518, EC 5.4.2.12). Catalysed by 2,3-bisphosphoglycerate-independent phosphoglycerate mutase: GT50_07035.
5) 2-Phospho-D-glycerate <=> Phosphoenolpyruvate. 2-Phospho-D-glycerate <=> Phosphoenolpyruvate + H2O (R00658, EC 4.2.1.11). Catalysed by enolase 1/2/3: eno (GT50_07030).
6) Phosphoenolpyruvate => Pyruvate. ATP + Pyruvate <=> ADP + Phosphoenolpyruvate (R00200, EC 2.7.1.40). Catalysed by pyruvate kinase: GT50_05185, GT50_06795.

## Cysteine biosynthesis, methionine => cysteine (module M00609, complete in this genome)
1) L-Methionine => S-Adenosyl-L-methionine. Orthophosphate + Diphosphate + S-Adenosyl-L-methionine <=> ATP + L-Methionine + H2O (R00177, EC 2.5.1.6). Catalysed by S-adenosylmethionine synthetase: GT50_05795.
2) S-Adenosyl-L-methionine <=> S-Adenosyl-L-homocysteine (R10404, EC 2.1.1.-). Catalysed by putative AdoMet-dependent methyltransferase: GT50_04135.
3) S-Adenosyl-L-homocysteine => S-Ribosyl-L-homocysteine. S-Adenosyl-L-homocysteine + H2O <=> S-Ribosyl-L-homocysteine + Adenine (R00194, EC 3.2.2.9). Catalysed by adenosylhomocysteine nucleosidase: GT50_04130.
4) S-Ribosyl-L-homocysteine => L-Homocysteine. S-Ribosyl-L-homocysteine <=> (S)-4,5-Dihydroxypentane-2,3-dione + L-Homocysteine (R01291, EC 4.4.1.21). Catalysed by S-ribosylhomocysteine lyase: GT50_05880.
5) L-Homocysteine => L-Cystathionine. O-Acetyl-L-serine + L-Homocysteine <=> L-Cystathionine + Acetate (R10305, EC 2.5.1.134). Catalysed by cystathionine beta-synthase (O-acetyl-L-serine): GT50_04125.
6) L-Cystathionine => L-Cysteine. L-Cystathionine + H2O <=> L-Cysteine + Ammonia + 2-Oxobutanoate (R01001, EC 4.4.1.1). Catalysed by cystathionine gamma-lyase / homocysteine desulfhydrase: GT50_04120.

## Ornithine biosynthesis, glutamate => ornithine (module M00028, complete in this genome)
1) L-Glutamate => N-Acetyl-L-glutamate. Acetyl-CoA + L-Glutamate <=> CoA + N-Acetyl-L-glutamate (R00259, EC 2.3.1.1). Catalysed by glutamate N-acetyltransferase / amino-acid N-acetyltransferase: GT50_13635.
2) N-Acetyl-L-glutamate => N-Acetyl-L-glutamate 5-phosphate. ATP + N-Acetyl-L-glutamate <=> ADP + N-Acetyl-L-glutamate 5-phosphate (R02649, EC 2.7.2.8). Catalysed by acetylglutamate kinase: GT50_13640.
3) N-Acetyl-L-glutamate 5-phosphate => N-Acetyl-L-glutamate 5-semialdehyde. N-Acetyl-L-glutamate 5-semialdehyde + Orthophosphate + NADP+ <=> N-Acetyl-L-glutamate 5-phosphate + NADPH + H+ (R03443, EC 1.2.1.38). Catalysed by N-acetyl-gamma-glutamyl-phosphate reductase: GT50_13630.
4) N-Acetyl-L-glutamate 5-semialdehyde => N-Acetylornithine. N-Acetylornithine + 2-Oxoglutarate <=> N-Acetyl-L-glutamate 5-semialdehyde + L-Glutamate (R02283, EC 2.6.1.11). Catalysed by acetylornithine/N-succinyldiaminopimelate aminotransferase: GT50_13645.
5) N-Acetylornithine => L-Ornithine. N-Acetylornithine + L-Glutamate <=> L-Ornithine + N-Acetyl-L-glutamate (R02282, EC 2.3.1.35). Catalysed by glutamate N-acetyltransferase / amino-acid N-acetyltransferase: GT50_13635.

## Pentose phosphate pathway, non-oxidative phase, fructose-6P => ribose-5P (module M00007, complete in this genome)
1) D-Fructose 6-phosphate + D-Glyceraldehyde 3-phosphate <=> D-Erythrose 4-phosphate + D-Xylulose 5-phosphate (R01067, EC 2.2.1.1). Catalysed by transketolase: GT50_01830.
2) D-Erythrose 4-phosphate + D-Fructose 6-phosphate <=> Sedoheptulose 7-phosphate + D-Glyceraldehyde 3-phosphate. Sedoheptulose 7-phosphate + D-Glyceraldehyde 3-phosphate <=> D-Erythrose 4-phosphate + D-Fructose 6-phosphate (R08575, EC 2.2.1.2). Catalysed by transaldolase: GT50_08660.
3) Sedoheptulose 7-phosphate + D-Glyceraldehyde 3-phosphate <=> D-Ribose 5-phosphate + D-Xylulose 5-phosphate (R01641, EC 2.2.1.1). Catalysed by transketolase: GT50_01830.
4) D-Xylulose 5-phosphate <=> D-Ribulose 5-phosphate. D-Ribulose 5-phosphate <=> D-Xylulose 5-phosphate (R01529, EC 5.1.3.1). Catalysed by ribulose-phosphate 3-epimerase: GT50_02640.
5) D-Ribulose 5-phosphate <=> D-Ribose 5-phosphate. D-Ribose 5-phosphate <=> D-Ribulose 5-phosphate (R01056, EC 5.3.1.6). Catalysed by ribose 5-phosphate isomerase B: GT50_08580.

## Citrate cycle, first carbon oxidation, oxaloacetate => 2-oxoglutarate (module M00010, complete in this genome)
1) Oxaloacetate + Acetyl-CoA => Citrate. Citrate + CoA <=> Acetyl-CoA + H2O + Oxaloacetate (R00351, EC 2.3.3.1). Catalysed by citrate synthase: GT50_05170.
2) Citrate => Isocitrate. Citrate <=> cis-Aconitate + H2O (R01325, EC 4.2.1.3). Catalysed by aconitate hydratase: GT50_01730. Then: Isocitrate <=> cis-Aconitate + H2O (R01900, EC 4.2.1.3). Catalysed by aconitate hydratase: GT50_01730. Alternatively: Citrate <=> Isocitrate (R01324, EC 4.2.1.3). Catalysed by aconitate hydratase: GT50_01730.
3) Isocitrate => 2-Oxoglutarate. Isocitrate + NADP+ <=> Oxalosuccinate + NADPH + H+ (R01899, EC 1.1.1.42). Catalysed by isocitrate dehydrogenase: GT50_05165. Then: Oxalosuccinate <=> 2-Oxoglutarate + CO2 (R00268, EC 1.1.1.42). Catalysed by isocitrate dehydrogenase: GT50_05165. Alternatively: Isocitrate + NADP+ <=> 2-Oxoglutarate + CO2 + NADPH + H+ (R00267, EC 1.1.1.42). Catalysed by isocitrate dehydrogenase: GT50_05165.

## Proline biosynthesis, glutamate => proline (module M00015, complete in this genome)
1) L-Glutamate => L-Glutamyl 5-phosphate. ATP + L-Glutamate <=> ADP + L-Glutamyl 5-phosphate (R00239, EC 2.7.2.11). Catalysed by glutamate 5-kinase: GT50_17220.
2) L-Glutamyl 5-phosphate => L-Glutamate 5-semialdehyde. L-Glutamate 5-semialdehyde + Orthophosphate + NADP+ <=> L-Glutamyl 5-phosphate + NADPH + H+ (R03313, EC 1.2.1.41). Catalysed by glutamate-5-semialdehyde dehydrogenase: proA (GT50_17215).
3) L-Glutamate 5-semialdehyde => (S)-1-Pyrroline-5-carboxylate. L-Glutamate 5-semialdehyde <=> (S)-1-Pyrroline-5-carboxylate + H2O (R03314). Non-enzymatic.
4) (S)-1-Pyrroline-5-carboxylate => L-Proline. L-Proline + NADP+ <=> (S)-1-Pyrroline-5-carboxylate + NADPH + H+ (R01251, EC 1.5.1.2). Catalysed by pyrroline-5-carboxylate reductase: GT50_15485.

## Arginine biosynthesis, ornithine => arginine (module M00844, complete in this genome)
1) Carbamoyl phosphate + L-Ornithine => L-Citrulline. Carbamoyl phosphate + L-Ornithine <=> Orthophosphate + L-Citrulline (R01398, EC 2.1.3.3). Catalysed by ornithine carbamoyltransferase: GT50_13660.
2) L-Citrulline + L-Aspartate => N-(L-Arginino)succinate. ATP + L-Citrulline + L-Aspartate <=> AMP + Diphosphate + N-(L-Arginino)succinate (R01954, EC 6.3.4.5). Catalysed by argininosuccinate synthase: GT50_05275.
3) N-(L-Arginino)succinate => L-Arginine + Fumarate. N-(L-Arginino)succinate <=> Fumarate + L-Arginine (R01086, EC 4.3.2.1). Catalysed by argininosuccinate lyase: GT50_05270.

## Cysteine biosynthesis, serine => cysteine (module M00021, complete in this genome)
1) L-Serine => O-Acetyl-L-serine. L-Serine + Acetyl-CoA <=> O-Acetyl-L-serine + CoA (R00586, EC 2.3.1.30). Catalysed by serine O-acetyltransferase: GT50_09910.
2) O-Acetyl-L-serine + Hydrogen sulfide => L-Cysteine. O-Acetyl-L-serine + Hydrogen sulfide <=> L-Cysteine + Acetate (R00897, EC 2.5.1.47). Catalysed by cysteine synthase: GT50_00155, GT50_09730.

## Lysine biosynthesis, succinyl-DAP pathway, aspartate => lysine (module M00016, partly present)
1) L-Aspartate => 4-Phospho-L-aspartate. Reaction R00480 (GT50_02130, GT50_07890), as in step 1 of module M00525.
2) 4-Phospho-L-aspartate => L-Aspartate 4-semialdehyde. Reaction R02291 (GT50_02135), as in step 2 of module M00525.
3) L-Aspartate 4-semialdehyde => (2S,4S)-4-Hydroxy-2,3,4,5-tetrahydrodipicolinate. Reaction R10147 (GT50_02125, GT50_06865), as in step 3 of module M00525.
4) (2S,4S)-4-Hydroxy-2,3,4,5-tetrahydrodipicolinate => 2,3,4,5-Tetrahydrodipicolinate. Reaction R04198 (GT50_16270), as in step 4 of module M00525. Alternatively: Reaction R04199 (GT50_16270), as in step 4 of module M00525.
5) 2,3,4,5-Tetrahydrodipicolinate => N-Succinyl-2-L-amino-6-oxoheptanedioate. Reaction R04365. No gene is listed for this step.
6) N-Succinyl-2-L-amino-6-oxoheptanedioate => N-Succinyl-LL-2,6-diaminoheptanedioate. N-Succinyl-LL-2,6-diaminoheptanedioate + 2-Oxoglutarate <=> N-Succinyl-2-L-amino-6-oxoheptanedioate + L-Glutamate (R04475, EC 2.6.1.17). Catalysed by acetylornithine/N-succinyldiaminopimelate aminotransferase: GT50_13645.
7) N-Succinyl-LL-2,6-diaminoheptanedioate => LL-2,6-Diaminoheptanedioate. N-Succinyl-LL-2,6-diaminoheptanedioate + H2O <=> Succinate + LL-2,6-Diaminoheptanedioate (R02734, EC 3.5.1.18). Catalysed by succinyl-diaminopimelate desuccinylase: GT50_05685.
8) LL-2,6-Diaminoheptanedioate => meso-2,6-Diaminoheptanedioate. Reaction R02735 (GT50_06430), as in step 8 of module M00525.
9) meso-2,6-Diaminoheptanedioate => L-Lysine. Reaction R00451 (GT50_15650), as in step 9 of module M00525.

## Tryptophan biosynthesis, chorismate => tryptophan (module M00023, partly present)
1) Chorismate => Anthranilate. Chorismate + Ammonia <=> Anthranilate + Pyruvate + H2O (R00985, EC 4.1.3.27). Catalysed by anthranilate synthase component I: GT50_16165. Alternatively: Chorismate + L-Glutamine <=> Anthranilate + Pyruvate + L-Glutamate (R00986, EC 4.1.3.27). Catalysed by anthranilate synthase component I: GT50_16165.
2) Anthranilate => N-(5-Phospho-D-ribosyl)anthranilate. N-(5-Phospho-D-ribosyl)anthranilate + Diphosphate <=> Anthranilate + 5-Phospho-alpha-D-ribose 1-diphosphate (R01073, EC 2.4.2.18). Catalysed by anthranilate phosphoribosyltransferase: trpD (GT50_16170).
3) N-(5-Phospho-D-ribosyl)anthranilate <=> 1-(2-Carboxyphenylamino)-1-deoxy-D-ribulose 5-phosphate (R03509, EC 5.3.1.24). Catalysed by phosphoribosylanthranilate isomerase: GT50_16180.
4) 1-(2-Carboxyphenylamino)-1-deoxy-D-ribulose 5-phosphate => Indoleglycerol phosphate. 1-(2-Carboxyphenylamino)-1-deoxy-D-ribulose 5-phosphate <=> Indoleglycerol phosphate + CO2 + H2O (R03508, EC 4.1.1.48). Catalysed by indole-3-glycerol phosphate synthase: GT50_16175.
5) Indoleglycerol phosphate => L-Tryptophan. L-Serine + Indoleglycerol phosphate <=> L-Tryptophan + D-Glyceraldehyde 3-phosphate + H2O (R02722, EC 4.2.1.20). Catalysed by tryptophan synthase alpha chain: GT50_16190; tryptophan synthase beta chain: GT50_16185.

## Phenylalanine biosynthesis, chorismate => phenylpyruvate => phenylalanine (module M00024, partly present)
1) Chorismate <=> Prephenate (R01715, EC 5.4.99.5). Catalysed by chorismate mutase: GT50_04460; 3-deoxy-7-phosphoheptulonate synthase / chorismate mutase: GT50_05580.
2) Prephenate => Phenylpyruvate. Prephenate <=> Phenylpyruvate + H2O + CO2 (R01373, EC 4.2.1.51). Catalysed by prephenate dehydratase: GT50_04455.
3) Phenylpyruvate => L-Phenylalanine. L-Phenylalanine + 2-Oxoglutarate <=> Phenylpyruvate + L-Glutamate (R00694, EC 2.6.1.1, 2.6.1.9). Catalysed by aspartate aminotransferase: GT50_16340; histidinol-phosphate aminotransferase: GT50_16195.

## Tyrosine biosynthesis, chorismate => HPP => tyrosine (module M00025, partly present)
1) Chorismate => Prephenate. Reaction R01715 (GT50_04460, GT50_05580), as in step 1 of module M00024.
2) Prephenate => 3-(4-Hydroxyphenyl)pyruvate. Prephenate + NAD+ <=> 3-(4-Hydroxyphenyl)pyruvate + CO2 + NADH + H+ (R01728, EC 1.3.1.12). Catalysed by prephenate dehydrogenase: GT50_16200.
3) 3-(4-Hydroxyphenyl)pyruvate => L-Tyrosine. L-Tyrosine + 2-Oxoglutarate <=> 3-(4-Hydroxyphenyl)pyruvate + L-Glutamate (R00734, EC 2.6.1.1, 2.6.1.9). Catalysed by aspartate aminotransferase: GT50_16340; histidinol-phosphate aminotransferase: GT50_16195.

## Isoleucine biosynthesis, pyruvate => 2-oxobutanoate (module M00535, partly present)
1) Pyruvate => (R)-2-Methylmalate. Reaction R07399. No gene is listed for this step.
2) (R)-2-Methylmalate => 2-Methylmaleate. (R)-2-Methylmalate <=> 2-Methylmaleate + H2O (R03896, EC 4.2.1.35). Catalysed by 3-isopropylmalate/(R)-2-methylmalate dehydratase large subunit: GT50_04735; 3-isopropylmalate/(R)-2-methylmalate dehydratase small subunit: GT50_04730.
3) 2-Methylmaleate => D-erythro-3-Methylmalate. 2-Methylmaleate + H2O <=> D-erythro-3-Methylmalate (R03898, EC 4.2.1.35). Catalysed by 3-isopropylmalate/(R)-2-methylmalate dehydratase large subunit: GT50_04735; 3-isopropylmalate/(R)-2-methylmalate dehydratase small subunit: GT50_04730.
4) D-erythro-3-Methylmalate => 2-Oxobutanoate. 2-Oxobutanoate + CO2 + NADH + H+ <=> D-erythro-3-Methylmalate + NAD+ (R00994, EC 1.1.1.85). Catalysed by 3-isopropylmalate dehydrogenase: GT50_04740.

## Serine biosynthesis, glycerate-3P => serine (module M00020, partly present)
1) 3-Phospho-D-glycerate <=> 3-Phosphonooxypyruvate. 3-Phospho-D-glycerate + NAD+ <=> 3-Phosphonooxypyruvate + NADH + H+ (R01513, EC 1.1.1.95). Catalysed by D-3-phosphoglycerate dehydrogenase / 2-oxoglutarate reductase: GT50_15920.
2) 3-Phosphonooxypyruvate <=> O-Phospho-L-serine. O-Phospho-L-serine + 2-Oxoglutarate <=> 3-Phosphonooxypyruvate + L-Glutamate (R04173, EC 2.6.1.52). Catalysed by phosphoserine aminotransferase: GT50_12840.
3) O-Phospho-L-serine => L-Serine. Reaction R00582. No gene is listed for this step.

## Formaldehyde assimilation, ribulose monophosphate pathway (module M00345, partly present)
1) D-Ribulose 5-phosphate + Formaldehyde <=> D-arabino-Hex-3-ulose 6-phosphate. Reaction R05338. No gene is listed for this step.
2) D-arabino-Hex-3-ulose 6-phosphate <=> D-Fructose 6-phosphate. Reaction R05339. No gene is listed for this step.
3) D-Fructose 6-phosphate <=> D-Fructose 1,6-bisphosphate. ATP + D-Fructose 6-phosphate <=> ADP + D-Fructose 1,6-bisphosphate (R00756, EC 2.7.1.11). Catalysed by 6-phosphofructokinase 1: GT50_05190.
4) D-Fructose 1,6-bisphosphate <=> D-Glyceraldehyde 3-phosphate. D-Fructose 1,6-bisphosphate <=> Glycerone phosphate + D-Glyceraldehyde 3-phosphate (R01068, EC 4.1.2.13). Catalysed by fructose-bisphosphate aldolase, class II: GT50_08670.

## Further reactions
2,3,4,5-Tetrahydrodipicolinate => LL-2,6-Diaminoheptanedioate. LL-2,6-Diaminoheptanedioate + 2-Oxoglutarate <=> 2,3,4,5-Tetrahydrodipicolinate + L-Glutamate + H2O (R07613, EC 2.6.1.83). Catalysed by LL-diaminopimelate aminotransferase: GT50_11635, GT50_18085.
L-Threonine => 2-Oxobutanoate. L-Threonine <=> 2-Oxobutanoate + Ammonia (R00996, EC 4.3.1.19). Catalysed by threonine dehydratase: GT50_18040, GT50_18935.
L-Arginine => L-Ornithine + Urea. L-Arginine + H2O <=> L-Ornithine + Urea (R00551, EC 3.5.3.1). Catalysed by arginase: GT50_10305.
O-Phospho-L-homoserine => L-Threonine. O-Phospho-L-homoserine + H2O <=> L-Threonine + Orthophosphate (R01466, EC 4.2.3.1). Catalysed by threonine synthase: GT50_06475, GT50_17945.
L-Arogenate => L-Phenylalanine. L-Arogenate <=> L-Phenylalanine + H2O + CO2 (R00691, EC 4.2.1.51). Catalysed by prephenate dehydratase: GT50_04455.
D-Ribose 5-phosphate => 5-Phospho-alpha-D-ribose 1-diphosphate. ATP + D-Ribose 5-phosphate <=> AMP + 5-Phospho-alpha-D-ribose 1-diphosphate (R01049, EC 2.7.6.1). Catalysed by ribose-phosphate pyrophosphokinase: GT50_09610.
Pyruvate => Oxaloacetate. ATP + Pyruvate + HCO3- <=> ADP + Orthophosphate + Oxaloacetate (R00344, EC 6.4.1.1). Catalysed by pyruvate carboxylase: GT50_03235.
3-Methyl-2-oxobutanoic acid => alpha-Isopropylmalate. alpha-Isopropylmalate + CoA <=> Acetyl-CoA + 3-Methyl-2-oxobutanoic acid + H2O (R01213, EC 2.3.3.13). Catalysed by 2-isopropylmalate synthase: GT50_04745.
alpha-Isopropylmalate => (2R,3S)-3-Isopropylmalate. (2R,3S)-3-Isopropylmalate <=> alpha-Isopropylmalate (R10170, EC 4.2.1.33). Catalysed by 3-isopropylmalate/(R)-2-methylmalate dehydratase large subunit: GT50_04735; 3-isopropylmalate/(R)-2-methylmalate dehydratase small subunit: GT50_04730.
(2R,3S)-3-Isopropylmalate => 4-Methyl-2-oxopentanoate. (2R,3S)-3-Isopropylmalate + NAD+ <=> 4-Methyl-2-oxopentanoate + CO2 + NADH + H+ (R10052, EC 1.1.1.85). Catalysed by 3-isopropylmalate dehydrogenase: GT50_04740.
L-Aspartate <=> Oxaloacetate. L-Aspartate + 2-Oxoglutarate <=> Oxaloacetate + L-Glutamate (R00355, EC 2.6.1.1). Catalysed by aspartate aminotransferase: GT50_16340.
L-Aspartate => L-Asparagine. ATP + L-Aspartate + L-Glutamine + H2O <=> AMP + Diphosphate + L-Asparagine + L-Glutamate (R00578, EC 6.3.5.4). Catalysed by asparagine synthase (glutamine-hydrolysing): GT50_13105, GT50_14155.
L-Glutamate => L-Glutamine. ATP + L-Glutamate + Ammonia <=> ADP + Orthophosphate + L-Glutamine (R00253, EC 6.3.1.2). Catalysed by glutamine synthetase: GT50_01855, GT50_17365.
L-Glutamine => L-Glutamate. 2 L-Glutamate + NADP+ <=> L-Glutamine + 2-Oxoglutarate + NADPH + H+ (R00114, EC 1.4.1.13). Catalysed by glutamate synthase (NADPH) large chain: GT50_00890; glutamate synthase (NADPH) small chain: GT50_00885.
Glycine <=> L-Serine. 5,10-Methylenetetrahydrofolate + Glycine + H2O <=> Tetrahydrofolate + L-Serine (R00945, EC 2.1.2.1). Catalysed by glycine hydroxymethyltransferase: GT50_08570.
L-Serine => Pyruvate. L-Serine <=> Pyruvate + Ammonia (R00220, EC 4.3.1.17, 4.3.1.19). Catalysed by L-serine dehydratase: GT50_02605, GT50_02610; threonine dehydratase: GT50_18040, GT50_18935.
(S)-1-Pyrroline-5-carboxylate => L-Proline. L-Proline + NAD+ <=> (S)-1-Pyrroline-5-carboxylate + NADH + H+ (R01248, EC 1.5.1.2). Catalysed by pyrroline-5-carboxylate reductase: GT50_15485.
O-Phospho-L-serine => L-Cysteine. O-Phospho-L-serine + Hydrogen sulfide <=> L-Cysteine + Orthophosphate (R07274, EC 2.5.1.47). Catalysed by cysteine synthase: GT50_00155, GT50_09730.
L-Histidinol => L-Histidine. L-Histidinol + 2 NAD+ + H2O <=> L-Histidine + 2 NADH + 2 H+ (R01158, EC 1.1.1.23). Catalysed by histidinol dehydrogenase: GT50_07165.
L-Leucine <=> 4-Methyl-2-oxopentanoate. L-Leucine + 2-Oxoglutarate <=> 4-Methyl-2-oxopentanoate + L-Glutamate (R01090, EC 2.6.1.42). Catalysed by branched-chain amino acid aminotransferase: GT50_04775.

## Modules complete in this genome
Lysine biosynthesis, DAP aminotransferase pathway, aspartate => lysine (M00527)
Valine/isoleucine biosynthesis, pyruvate => valine / 2-oxobutanoate => isoleucine (M00019)
Cysteine biosynthesis, serine => cysteine (M00021)
Shikimate pathway, phosphoenolpyruvate + erythrose-4P => chorismate (M00022)
Histidine biosynthesis, PRPP => histidine (M00026)
Ornithine biosynthesis, glutamate => ornithine (M00028)
Citrate cycle, first carbon oxidation, oxaloacetate => 2-oxoglutarate (M00010)
Glycolysis, core module involving three-carbon compounds (M00002)
PRPP biosynthesis, ribose-5P => PRPP (M00005)
Lysine biosynthesis, acetyl-DAP pathway, aspartate => lysine (M00525)
Pentose phosphate pathway, non-oxidative phase, fructose-6P => ribose-5P (M00007)
Proline biosynthesis, glutamate => proline (M00015)
Methionine biosynthesis, aspartate => homoserine => methionine (M00017)
Threonine biosynthesis, aspartate => homoserine => threonine (M00018)
Isoleucine biosynthesis, threonine => 2-oxobutanoate => isoleucine (M00570)
Leucine biosynthesis, 2-oxoisovalerate => 2-oxoisocaproate (M00432)
Cysteine biosynthesis, methionine => cysteine (M00609)
Arginine biosynthesis, ornithine => arginine (M00844)
